A KEGG organism pathway
Organism: Streptococcus sp. A12 (Prokaryotes > Bacteria > Bacilli > Streptococcus)
Derived from the reference map by orthology, which does not show that the pathway is active here.

[Genes]
ATM98_00110: 16S ribosomal RNA [K01977]
ATM98_07005: 16S ribosomal RNA [K01977]
ATM98_07705: 16S ribosomal RNA [K01977]
ATM98_08750: 16S ribosomal RNA [K01977]
ATM98_00120: 23S ribosomal RNA [K01980]
ATM98_07015: 23S ribosomal RNA [K01980]
ATM98_07715: 23S ribosomal RNA [K01980]
ATM98_08760: 23S ribosomal RNA [K01980]
ATM98_00125: 5S ribosomal RNA [K01985]
ATM98_07020: 5S ribosomal RNA [K01985]
ATM98_07720: 5S ribosomal RNA [K01985]
ATM98_08765: 5S ribosomal RNA [K01985]
rpsA (ATM98_02215): 30S ribosomal protein S1 [K02945]
ATM98_06385: 30S ribosomal protein S2 [K02967]
ATM98_07595: 30S ribosomal protein S3 [K02982]
ATM98_06760: 30S ribosomal protein S4 [K02986]
ATM98_07650: 30S ribosomal protein S5 [K02988]
ATM98_05170: 30S ribosomal protein S6 [K02990]
ATM98_06030: 30S ribosomal protein S7 [K02992]
ATM98_07635: 30S ribosomal protein S8 [K02994]
ATM98_05655: 30S ribosomal protein S9 [K02996]
ATM98_07560: 30S ribosomal protein S10 [K02946]
ATM98_07685: 30S ribosomal protein S11 [K02948]
ATM98_06035: 30S ribosomal protein S12 [K02950]
ATM98_07680: 30S ribosomal protein S13 [K02952]
rpsN (ATM98_07630): 30S ribosomal protein S14 [K02954]
ATM98_05775: 30S ribosomal protein S15 [K02956]
rpsP (ATM98_02805): 30S ribosomal protein S16 [K02959]
ATM98_07610: 30S ribosomal protein S17 [K02961]
ATM98_05160: 30S ribosomal protein S18 [K02963]
ATM98_07585: 30S ribosomal protein S19 [K02965]
ATM98_03580: 30S ribosomal protein S20 [K02968]
ATM98_01310: 30S ribosomal protein S21 [K02970]
ATM98_04340: 50S ribosomal protein L1 [K02863]
rplB (ATM98_07580): 50S ribosomal protein L2 [K02886]
ATM98_07565: 50S ribosomal protein L3 [K02906]
ATM98_07570: 50S ribosomal protein L4 [K02926]
ATM98_07625: 50S ribosomal protein L5 [K02931]
ATM98_07640: 50S ribosomal protein L6 [K02933]
ATM98_06775: 50S ribosomal protein L9 [K02939]
ATM98_02685: 50S ribosomal protein L10 [K02864]
ATM98_04345: 50S ribosomal protein L11 [K02867]
rplL (ATM98_02680): 50S ribosomal protein L7/L12 [K02935]
ATM98_05660: 50S ribosomal protein L13 [K02871]
ATM98_07615: 50S ribosomal protein L14 [K02874]
ATM98_07660: 50S ribosomal protein L15 [K02876]
ATM98_07600: 50S ribosomal protein L16 [K02878]
ATM98_07695: 50S ribosomal protein L17 [K02879]
ATM98_07645: 50S ribosomal protein L18 [K02881]
rplS (ATM98_01980): 50S ribosomal protein L19 [K02884]
ATM98_03350: 50S ribosomal protein L20 [K02887]
ATM98_01815: 50S ribosomal protein L21 [K02888]
ATM98_07590: 50S ribosomal protein L22 [K02890]
ATM98_07575: 50S ribosomal protein L23 [K02892]
ATM98_07620: 50S ribosomal protein L24 [K02895]
ATM98_01825: 50S ribosomal protein L27 [K02899]
ATM98_08575: 50S ribosomal protein L28 [K02902]
ATM98_07605: 50S ribosomal protein L29 [K02904]
ATM98_07655: 50S ribosomal protein L30 [K02907]
ATM98_01950: 50S ribosomal protein L31 type
ATM98_07445: 50S ribosomal protein L32 [K02911]
ATM98_07450: 50S ribosomal protein L33 [K02913]
ATM98_06105: 50S ribosomal protein L34 [K02914]
rpmI (ATM98_03355): 50S ribosomal protein L35 [K02916]

Name of this pathway: Ribosome - Streptococcus sp. A12
KEGG pathway stra03010
Class: Genetic Information Processing > Translation
